196620.5 (emmamglass/PATHGENN): Xylene degradation
Organism: Staphylococcus aureus subsp. aureus MW2
3 reactions and 3 genes.
The model file names no subsystems; reactions are grouped by the subsystem or pathway that their identifiers have in BiGG, VMH, KEGG or MetaCyc, so a group may be only a fragment of its pathway.
Identifiers like sam:MW2442 are KEGG genes, often of other species, which seem to stand in for this genome's matching genes.

reaction | equation | compartment | EC | gene rule | PMID
4-Methylcatechol:oxygen 2,3-oxidoreductase(decyclizing) | 4-Methylcatechol + O2 => 2-Hydroxy-5-methyl-cis,cis-muconic semialdehyde + H+ | cytosol | 1.13.11.2 | sam:MW2442 or sam:MW1077 | -
3-Methylcatechol:oxygen 2,3-oxidoreductase(decyclizing) | 3-Methylcatechol + O2 => 2-Hydroxy-6-oxo-hept-2,4-dienoate + H+ | cytosol | 1.13.11.2 | sam:MW2442 or sam:MW1077 | -
2-Hydroxy-5-Methyl-Cis,Cis-Muconate 2-Oxo-5-Methyl-Cis-Muconate Isomerase | 2-Hydroxy-5-methyl-cis,cis-muconate <=> 2-Oxo-5-methyl-cis-muconate | cytosol | 5.3.2.- | sau:SAS044 | -

Genes: sam:MW2442, sam:MW1077, sau:SAS044